Pentose phosphate pathway in an organism or community that the file does not name
Subsystem of 2014_09_15_model (marichards/methanococcus), a genome-scale metabolic model of an organism or community that the file does not name. It holds 5 reactions and 6 genes.
The model file names no subsystems; reactions are grouped by the subsystem or pathway that their identifiers have in BiGG, VMH, KEGG or MetaCyc, so a group may be only a fragment of its pathway.

reaction | equation | compartment | EC | gene rule | PMID
Sedoheptulose-7-phosphate:D-glyceraldehyde-3-phosphate | Sedoheptulose7-phosphate + Glyceraldehyde3-phosphate <=> D-Xylulose5-phosphate + ribose-5-phosphate | cytosol | 2.2.1.1 | mmp1113 or mmp1115 | -
D-Ribulose-5-phosphate 3-epimerase | D-Ribulose5-phosphate <=> D-Xylulose5-phosphate | cytosol | 5.1.3.1 | mmp1114 | -
ATP:D-ribose-5-phosphate pyrophosphotransferase | ATP + ribose-5-phosphate <=> AMP + PRPP | cytosol | 2.7.6.1 | mmp0410 | -
D-Ribose-5-phosphate ketol-isomerase | ribose-5-phosphate <=> D-Ribulose5-phosphate | cytosol | 5.3.1.6 | mmp1189 | -
Sedoheptulose-7-phosphate:D-glyceraldehyde-3-phosphate | Sedoheptulose7-phosphate + Glyceraldehyde3-phosphate <=> D-fructose-6-phosphate + D-Erythrose4-phosphate | cytosol | 2.2.1.2 | mmp1308 | -